One subsystem of Alcanivorax-pacificus (paromita98/RECONSTRUCTION-OF-GENOME-SCALE-METABOLIC-MODEL), a genome-scale metabolic model of Isoalcanivorax pacificus: 23 reactions and 9 genes.

- H2O + NADP + 2,5-Dioxopentanoate <-> 2 H+ + 2-Oxoglutarate + NADPH in the cytosol. 2,5-dioxopentanoate:NADP+ 5-oxidoreductase (EC 1.2.1.3, 1.1.1.70), encoded by NZ_CP004387_1_122227_120842 or NZ_CP004387_1_1313440_1312046 or NZ_CP004387_1_1556292_1557737 or NZ_CP004387_1_1605592_1607118 or NZ_CP004387_1_2084304_2082997 or NZ_CP004387_1_2840648_2839215 or NZ_CP004387_1_773321_771885.
- H2O + NAD + Acetaldehyde -> 2 H+ + NADH + Acetate in the cytosol. Acetaldehyde:NAD+ oxidoreductase (EC 1.2.1.5), encoded by NZ_CP004387_1_122227_120842 or NZ_CP004387_1_1313440_1312046 or NZ_CP004387_1_1556280_1557737 or NZ_CP004387_1_1605592_1607118 or NZ_CP004387_1_2084304_2082997 or NZ_CP004387_1_773321_771885.
- 2 H+ + NADH + beta-Alanine <-> H2O + NAD + 3-Aminopropanal in the cytosol. 3-aminopropanal:NAD+ oxidoreductase (EC 1.2.1.5), encoded by NZ_CP004387_1_122227_120842 or NZ_CP004387_1_1313440_1312046 or NZ_CP004387_1_1556280_1557737 or NZ_CP004387_1_1605592_1607118 or NZ_CP004387_1_2084304_2082997 or NZ_CP004387_1_773321_771885.
- H2O + NAD + D-Glyceraldehyde -> 2 H+ + NADH + Glycerate in the cytosol. D-Glyceraldehyde:NAD+ oxidoreductase (EC 1.2.1.3, 1.1.1.70), encoded by NZ_CP004387_1_122227_120842 or NZ_CP004387_1_1313440_1312046 or NZ_CP004387_1_1556292_1557737 or NZ_CP004387_1_1605592_1607118 or NZ_CP004387_1_2084304_2082997 or NZ_CP004387_1_773321_771885.
- H2O + NADP + 4-Aminobutanal -> 2 H+ + NADPH + GABA in the cytosol. 4-Aminobutyraldehyde:NAD+ oxidoreductase (EC 1.2.1.3, 1.1.1.70), encoded by NZ_CP004387_1_122227_120842 or NZ_CP004387_1_1313440_1312046 or NZ_CP004387_1_1556292_1557737 or NZ_CP004387_1_1605592_1607118 or NZ_CP004387_1_2084304_2082997 or NZ_CP004387_1_773321_771885.
- H2O + NAD + 4-Aminobutanal -> 2 H+ + NADH + GABA in the cytosol. 4-aminobutanal:NAD+ 1-oxidoreductase (EC 1.2.1.3, 1.1.1.70), encoded by NZ_CP004387_1_122227_120842 or NZ_CP004387_1_1313440_1312046 or NZ_CP004387_1_1556292_1557737 or NZ_CP004387_1_1605592_1607118 or NZ_CP004387_1_2084304_2082997 or NZ_CP004387_1_773321_771885.
- H2O + NAD + Indoleacetaldehyde <-> 2 H+ + NADH + Indoleacetate in the cytosol. Indole-3-acetaldehyde:NAD+ oxidoreductase (EC 1.2.1.3, 1.1.1.70), encoded by NZ_CP004387_1_122227_120842 or NZ_CP004387_1_1313440_1312046 or NZ_CP004387_1_1556292_1557737 or NZ_CP004387_1_1605592_1607118 or NZ_CP004387_1_2084304_2082997 or NZ_CP004387_1_773321_771885.
- H2O + NAD + 2-Propyn-1-al <-> 2 H+ + NADH + Propynoate in the cytosol. 2-Propyn-1-al:NAD+ oxidoreductase (EC 1.2.1.3, 1.1.1.70), encoded by NZ_CP004387_1_122227_120842 or NZ_CP004387_1_1313440_1312046 or NZ_CP004387_1_1556292_1557737 or NZ_CP004387_1_1605592_1607118 or NZ_CP004387_1_2084304_2082997 or NZ_CP004387_1_773321_771885.
- 2 H2O + NAD + Glucurone -> 3 H+ + NADH + D-Glucarate in the cytosol. D-Glucuronolactone:NAD+ oxidoreductase (EC 1.2.1.3, 1.1.1.70), encoded by NZ_CP004387_1_122227_120842 or NZ_CP004387_1_1313440_1312046 or NZ_CP004387_1_1556292_1557737 or NZ_CP004387_1_1605592_1607118 or NZ_CP004387_1_2084304_2082997 or NZ_CP004387_1_773321_771885.
- H2O + NAD + 4-Trimethylammoniobutanal <-> 2 H+ + NADH + gamma-butyrobetaine in the cytosol. 4-Trimethylammoniobutanal:NAD+ 1-oxidoreductase (EC 1.2.1.47), encoded by NZ_CP004387_1_122227_120842 or NZ_CP004387_1_1313383_1312028 or NZ_CP004387_1_1556292_1557737 or NZ_CP004387_1_1605592_1607118 or NZ_CP004387_1_2084304_2082997 or NZ_CP004387_1_2840648_2839215 or NZ_CP004387_1_773321_771885.
- H2O + NAD + Protocatechuatealdehyde <-> 2 H+ + NADH + Homoprotocatechuate in the cytosol. 3,4-Dihydroxyphenylacetaldehyde:NAD+ oxidoreductase (EC 1.2.1.5), encoded by NZ_CP004387_1_122227_120842 or NZ_CP004387_1_1313440_1312046 or NZ_CP004387_1_1556280_1557737 or NZ_CP004387_1_1605592_1607118 or NZ_CP004387_1_2084304_2082997 or NZ_CP004387_1_773321_771885.
- H2O + NAD + 3-Oxo-2-methylpropanoate <-> 2 H+ + NADH + Methylmalonate in the cytosol. (S)-Methylmalonate semialdehyde:NAD+ oxidoreductase (EC 1.2.1.3, 1.1.1.70), encoded by NZ_CP004387_1_122227_120842 or NZ_CP004387_1_1313440_1312046 or NZ_CP004387_1_1556292_1557737 or NZ_CP004387_1_1605592_1607118 or NZ_CP004387_1_2084304_2082997 or NZ_CP004387_1_773321_771885.
- H2O + NAD + Imidazole acetaldehyde <-> 2 H+ + NADH + 4-Imidazoleacetate in the cytosol. Imidazole acetaldehyde:NAD+ oxidoreductase (EC 1.2.1.3, 1.1.1.70), encoded by NZ_CP004387_1_122227_120842 or NZ_CP004387_1_1313440_1312046 or NZ_CP004387_1_1556292_1557737 or NZ_CP004387_1_1605592_1607118 or NZ_CP004387_1_2084304_2082997 or NZ_CP004387_1_773321_771885.
- H2O + NAD + 3alpha,7alpha-Dihydroxy-5beta-cholestan-26-al <-> 2 H+ + NADH + 3alpha,7alpha-Dihydroxy-5beta-cholestanate in the cytosol. 3alpha,7alpha-Dihydroxy-5beta-cholestan-26-al:NAD+ oxidoreductase (EC 1.2.1.3, 1.1.1.70), encoded by NZ_CP004387_1_122227_120842 or NZ_CP004387_1_1313440_1312046 or NZ_CP004387_1_1556292_1557737 or NZ_CP004387_1_1605592_1607118 or NZ_CP004387_1_2084304_2082997 or NZ_CP004387_1_773321_771885.
- H2O + NAD + 3,4-Dihydroxymandelaldehyde <-> 2 H+ + NADH + Dihydroxymandelic acid in the cytosol. 3,4-Dihydroxymandelaldehyde:NAD+ oxidoreductase (EC 1.2.1.5), encoded by NZ_CP004387_1_122227_120842 or NZ_CP004387_1_1313440_1312046 or NZ_CP004387_1_1556280_1557737 or NZ_CP004387_1_1605592_1607118 or NZ_CP004387_1_2084304_2082997 or NZ_CP004387_1_773321_771885.
- H2O + NAD + 3-Methoxy-4-hydroxyphenylglycolaldehyde <-> 2 H+ + NADH + Vanillylmandelic acid in the cytosol. 3-Methoxy-4-hydroxyphenylglycolaldehyde:NAD+ oxidoreductase (EC 1.2.1.5), encoded by NZ_CP004387_1_122227_120842 or NZ_CP004387_1_1313440_1312046 or NZ_CP004387_1_1556280_1557737 or NZ_CP004387_1_1605592_1607118 or NZ_CP004387_1_2084304_2082997 or NZ_CP004387_1_773321_771885.
- H2O + NAD + 5-Hydroxyindoleacetaldehyde <-> 2 H+ + NADH + 5-Hydroxyindoleacetate in the cytosol. 5-Hydroxyindoleacetaldehyde:NAD+ oxidoreductase (EC 1.2.1.3, 1.1.1.70), encoded by NZ_CP004387_1_122227_120842 or NZ_CP004387_1_1313440_1312046 or NZ_CP004387_1_1556292_1557737 or NZ_CP004387_1_1605592_1607118 or NZ_CP004387_1_2084304_2082997 or NZ_CP004387_1_773321_771885.
- H2O + NAD + N4-Acetylaminobutanal <-> 2 H+ + NADH + 4-Acetamidobutanoate in the cytosol. N4-Acetylaminobutanal:NAD+ oxidoreductase (EC 1.2.1.3, 1.1.1.70), encoded by NZ_CP004387_1_122227_120842 or NZ_CP004387_1_1313440_1312046 or NZ_CP004387_1_1556292_1557737 or NZ_CP004387_1_1605592_1607118 or NZ_CP004387_1_2084304_2082997 or NZ_CP004387_1_773321_771885.
- H2O + NAD + 2-Chloroethanal <-> 2 H+ + NADH + Chloroacetic acid in the cytosol. Chloroacetaldehyde:NAD+ oxidoreductase (EC 1.2.1.3, 1.1.1.70), encoded by NZ_CP004387_1_122227_120842 or NZ_CP004387_1_1313440_1312046 or NZ_CP004387_1_1556292_1557737 or NZ_CP004387_1_1605592_1607118 or NZ_CP004387_1_2084304_2082997 or NZ_CP004387_1_773321_771885.
- H2O + NAD + Perillaldehyde <-> 2 H+ + NADH + Perillic acid in the cytosol. Aldehyde:NAD+ oxidoreductase (EC 1.2.1.3, 1.1.1.70), encoded by NZ_CP004387_1_122227_120842 or NZ_CP004387_1_1313440_1312046 or NZ_CP004387_1_1556292_1557737 or NZ_CP004387_1_1605592_1607118 or NZ_CP004387_1_2084304_2082997 or NZ_CP004387_1_773321_771885.
- H2O + NAD + octanal <-> 2 H+ + NADH + octanoate in the cytosol. 1-octanal dehydrogenase (NAD+) (EC 1.2.1.3, 1.1.1.70), encoded by NZ_CP004387_1_122227_120842 or NZ_CP004387_1_1313440_1312046 or NZ_CP004387_1_1556292_1557737 or NZ_CP004387_1_1605592_1607118 or NZ_CP004387_1_2084304_2082997 or NZ_CP004387_1_773321_771885.
- H2O + NAD + 1-Octanal <-> 2 H+ + NADH + octanoate in the cytosol. fatty aldehyde dehydrogenase (EC 1.2.1.3, 1.1.1.70), encoded by NZ_CP004387_1_122227_120842 or NZ_CP004387_1_1313440_1312046 or NZ_CP004387_1_1556292_1557737 or NZ_CP004387_1_1605592_1607118 or NZ_CP004387_1_2084304_2082997 or NZ_CP004387_1_773321_771885.
- H2O + NAD + 3-Butyn-1-al <-> 2 H+ + NADH + 3-Butynoate in the cytosol. 3-Butyn-1-al:NAD+ oxidoreductase (EC 1.2.1.3, 1.1.1.70), encoded by NZ_CP004387_1_122227_120842 or NZ_CP004387_1_1313440_1312046 or NZ_CP004387_1_1556292_1557737 or NZ_CP004387_1_1605592_1607118 or NZ_CP004387_1_2084304_2082997 or NZ_CP004387_1_773321_771885.

Genes: NZ_CP004387_1_122227_120842, NZ_CP004387_1_1313440_1312046, NZ_CP004387_1_1556292_1557737, NZ_CP004387_1_1605592_1607118, NZ_CP004387_1_2084304_2082997, NZ_CP004387_1_2840648_2839215, NZ_CP004387_1_773321_771885, NZ_CP004387_1_1556280_1557737, NZ_CP004387_1_1313383_1312028

Subsystem: alkane oxidation